# Metabolic pathways - Corynebacterium confusum (part 1 of 5)
KEGG pathway ccou01100
Organism: Corynebacterium confusum (Prokaryotes > Bacteria > Actinomycetota > Corynebacterium)
Projected from a reference pathway through KEGG orthologs, so not all of it need apply to this organism.
Class: Pathway map

Fatty acid biosynthesis, elongation (module M00083, complete in this genome):
1) Acetyl-[acyl-carrier protein] + Malonyl-[acyl-carrier protein] <=> Acetoacetyl-[acp]. Acetyl-[acyl-carrier protein] + Malonyl-[acyl-carrier protein] <=> Acetoacetyl-[acp] + CO2 + Acyl-carrier protein (R04355, EC 2.3.1.-). Catalysed by fatty acid synthase, bacteria type: CCONF_01335, kasB (CCONF_09300).
2) Acetoacetyl-[acp] <=> (3R)-3-Hydroxybutanoyl-[acyl-carrier protein]. (3R)-3-Hydroxybutanoyl-[acyl-carrier protein] + NADP+ <=> Acetoacetyl-[acp] + NADPH + H+ (R04533, EC 2.3.1.-). Catalysed by fatty acid synthase, bacteria type: CCONF_01335, kasB.
3) (3R)-3-Hydroxybutanoyl-[acyl-carrier protein] <=> But-2-enoyl-[acyl-carrier protein]. (3R)-3-Hydroxybutanoyl-[acyl-carrier protein] <=> But-2-enoyl-[acyl-carrier protein] + H2O (R04428, EC 2.3.1.-). Catalysed by fatty acid synthase, bacteria type: CCONF_01335, kasB.
4) But-2-enoyl-[acyl-carrier protein] <=> Butyryl-[acp]. Butyryl-[acp] + NAD+ <=> But-2-enoyl-[acyl-carrier protein] + NADH + H+ (R04429, EC 2.3.1.-). Catalysed by fatty acid synthase, bacteria type: CCONF_01335, kasB.
5) Butyryl-[acp] + Malonyl-[acyl-carrier protein] <=> 3-Oxohexanoyl-[acp]. Butyryl-[acp] + Malonyl-[acyl-carrier protein] <=> 3-Oxohexanoyl-[acp] + CO2 + Acyl-carrier protein (R04952, EC 2.3.1.-). Catalysed by fatty acid synthase, bacteria type: CCONF_01335, kasB.
6) 3-Oxohexanoyl-[acp] <=> (3R)-3-Hydroxyhexanoyl-[acyl-carrier protein]. (3R)-3-Hydroxyhexanoyl-[acyl-carrier protein] + NADP+ <=> 3-Oxohexanoyl-[acp] + NADPH + H+ (R04953, EC 2.3.1.-). Catalysed by fatty acid synthase, bacteria type: CCONF_01335, kasB.
7) (3R)-3-Hydroxyhexanoyl-[acyl-carrier protein] <=> trans-Hex-2-enoyl-[acp]. (3R)-3-Hydroxyhexanoyl-[acyl-carrier protein] <=> trans-Hex-2-enoyl-[acp] + H2O (R04954, EC 2.3.1.-). Catalysed by fatty acid synthase, bacteria type: CCONF_01335, kasB.
8) trans-Hex-2-enoyl-[acp] <=> Hexanoyl-[acp]. Hexanoyl-[acp] + NAD+ <=> trans-Hex-2-enoyl-[acp] + NADH + H+ (R04955, EC 2.3.1.-). Catalysed by fatty acid synthase, bacteria type: CCONF_01335, kasB.
9) Hexanoyl-[acp] + Malonyl-[acyl-carrier protein] <=> 3-Oxooctanoyl-[acp]. Hexanoyl-[acp] + Malonyl-[acyl-carrier protein] <=> 3-Oxooctanoyl-[acp] + CO2 + Acyl-carrier protein (R04957, EC 2.3.1.-). Catalysed by fatty acid synthase, bacteria type: CCONF_01335, kasB.
10) 3-Oxooctanoyl-[acp] <=> (3R)-3-Hydroxyoctanoyl-[acyl-carrier protein]. (3R)-3-Hydroxyoctanoyl-[acyl-carrier protein] + NADP+ <=> 3-Oxooctanoyl-[acp] + NADPH + H+ (R04536, EC 2.3.1.-). Catalysed by fatty acid synthase, bacteria type: CCONF_01335, kasB.
11) (3R)-3-Hydroxyoctanoyl-[acyl-carrier protein] <=> trans-Oct-2-enoyl-[acp]. (3R)-3-Hydroxyoctanoyl-[acyl-carrier protein] <=> trans-Oct-2-enoyl-[acp] + H2O (R04537, EC 2.3.1.-). Catalysed by fatty acid synthase, bacteria type: CCONF_01335, kasB.
12) trans-Oct-2-enoyl-[acp] <=> Octanoyl-[acp]. Octanoyl-[acp] + NAD+ <=> trans-Oct-2-enoyl-[acp] + NADH + H+ (R04958, EC 2.3.1.-). Catalysed by fatty acid synthase, bacteria type: CCONF_01335, kasB.
13) Octanoyl-[acp] + Malonyl-[acyl-carrier protein] <=> 3-Oxodecanoyl-[acp]. Octanoyl-[acp] + Malonyl-[acyl-carrier protein] <=> 3-Oxodecanoyl-[acp] + CO2 + Acyl-carrier protein (R04960, EC 2.3.1.-). Catalysed by fatty acid synthase, bacteria type: CCONF_01335, kasB.
14) 3-Oxodecanoyl-[acp] <=> (3R)-3-Hydroxydecanoyl-[acyl-carrier protein]. (3R)-3-Hydroxydecanoyl-[acyl-carrier protein] + NADP+ <=> 3-Oxodecanoyl-[acp] + NADPH (R04534, EC 2.3.1.-). Catalysed by fatty acid synthase, bacteria type: CCONF_01335, kasB.
15) (3R)-3-Hydroxydecanoyl-[acyl-carrier protein] <=> trans-Dec-2-enoyl-[acp]. (3R)-3-Hydroxydecanoyl-[acyl-carrier protein] <=> trans-Dec-2-enoyl-[acp] + H2O (R04535, EC 2.3.1.-). Catalysed by fatty acid synthase, bacteria type: CCONF_01335, kasB.
16) trans-Dec-2-enoyl-[acp] <=> Decanoyl-[acp]. Decanoyl-[acp] + NAD+ <=> trans-Dec-2-enoyl-[acp] + NADH + H+ (R04961, EC 2.3.1.-). Catalysed by fatty acid synthase, bacteria type: CCONF_01335, kasB.
17) Decanoyl-[acp] + Malonyl-[acyl-carrier protein] <=> 3-Oxododecanoyl-[acp]. Decanoyl-[acp] + Malonyl-[acyl-carrier protein] <=> 3-Oxododecanoyl-[acp] + CO2 + Acyl-carrier protein (R04963, EC 2.3.1.-). Catalysed by fatty acid synthase, bacteria type: CCONF_01335, kasB.
18) 3-Oxododecanoyl-[acp] <=> (3R)-3-Hydroxydodecanoyl-[acyl-carrier protein]. (3R)-3-Hydroxydodecanoyl-[acyl-carrier protein] + NADP+ <=> 3-Oxododecanoyl-[acp] + NADPH + H+ (R04964, EC 2.3.1.-). Catalysed by fatty acid synthase, bacteria type: CCONF_01335, kasB.
19) (3R)-3-Hydroxydodecanoyl-[acyl-carrier protein] <=> trans-Dodec-2-enoyl-[acp]. (3R)-3-Hydroxydodecanoyl-[acyl-carrier protein] <=> trans-Dodec-2-enoyl-[acp] + H2O (R04965, EC 2.3.1.-). Catalysed by fatty acid synthase, bacteria type: CCONF_01335, kasB.
20) trans-Dodec-2-enoyl-[acp] <=> Dodecanoyl-[acyl-carrier protein]. Dodecanoyl-[acyl-carrier protein] + NAD+ <=> trans-Dodec-2-enoyl-[acp] + NADH + H+ (R04724, EC 2.3.1.-). Catalysed by fatty acid synthase, bacteria type: CCONF_01335, kasB.
21) Dodecanoyl-[acyl-carrier protein] + Malonyl-[acyl-carrier protein] <=> 3-Oxotetradecanoyl-[acp]. Dodecanoyl-[acyl-carrier protein] + Malonyl-[acyl-carrier protein] <=> 3-Oxotetradecanoyl-[acp] + CO2 + Acyl-carrier protein (R04726, EC 2.3.1.-). Catalysed by fatty acid synthase, bacteria type: CCONF_01335, kasB.
22) 3-Oxotetradecanoyl-[acp] <=> (3R)-3-Hydroxytetradecanoyl-[acyl-carrier protein]. (3R)-3-Hydroxytetradecanoyl-[acyl-carrier protein] + NADP+ <=> 3-Oxotetradecanoyl-[acp] + NADPH + H+ (R04566, EC 2.3.1.-). Catalysed by fatty acid synthase, bacteria type: CCONF_01335, kasB.
23) (3R)-3-Hydroxytetradecanoyl-[acyl-carrier protein] <=> trans-Tetradec-2-enoyl-[acp]. (3R)-3-Hydroxytetradecanoyl-[acyl-carrier protein] <=> trans-Tetradec-2-enoyl-[acp] + H2O (R04568, EC 2.3.1.-). Catalysed by fatty acid synthase, bacteria type: CCONF_01335, kasB.
24) trans-Tetradec-2-enoyl-[acp] <=> Tetradecanoyl-[acp]. Tetradecanoyl-[acp] + NAD+ <=> trans-Tetradec-2-enoyl-[acp] + NADH + H+ (R04966, EC 2.3.1.-). Catalysed by fatty acid synthase, bacteria type: CCONF_01335, kasB.
25) Tetradecanoyl-[acp] + Malonyl-[acyl-carrier protein] <=> 3-Oxohexadecanoyl-[acp]. Tetradecanoyl-[acp] + Malonyl-[acyl-carrier protein] <=> 3-Oxohexadecanoyl-[acp] + CO2 + Acyl-carrier protein (R04968, EC 2.3.1.-). Catalysed by fatty acid synthase, bacteria type: CCONF_01335, kasB.
26) 3-Oxohexadecanoyl-[acp] <=> (3R)-3-Hydroxypalmitoyl-[acyl-carrier protein]. (3R)-3-Hydroxypalmitoyl-[acyl-carrier protein] + NADP+ <=> 3-Oxohexadecanoyl-[acp] + NADPH + H+ (R04543, EC 2.3.1.-). Catalysed by fatty acid synthase, bacteria type: CCONF_01335, kasB.
27) (3R)-3-Hydroxypalmitoyl-[acyl-carrier protein] <=> trans-Hexadec-2-enoyl-[acp]. (3R)-3-Hydroxypalmitoyl-[acyl-carrier protein] <=> trans-Hexadec-2-enoyl-[acp] + H2O (R04544, EC 2.3.1.-). Catalysed by fatty acid synthase, bacteria type: CCONF_01335, kasB.
28) trans-Hexadec-2-enoyl-[acp] <=> Hexadecanoyl-[acp]. Hexadecanoyl-[acp] + NAD+ <=> trans-Hexadec-2-enoyl-[acp] + NADH + H+ (R04969, EC 2.3.1.-). Catalysed by fatty acid synthase, bacteria type: CCONF_01335, kasB.

Citrate cycle (TCA cycle, Krebs cycle) (module M00009, complete in this genome):
1) Acetyl-CoA + Oxaloacetate <=> Citrate. Citrate + CoA <=> Acetyl-CoA + H2O + Oxaloacetate (R00351, EC 2.3.3.1, 2.3.3.5). Catalysed by citrate synthase: gltA2 (CCONF_03620); 2-methylcitrate synthase: prpC2 (CCONF_02725).
2) Citrate <=> Isocitrate. Citrate <=> cis-Aconitate + H2O (R01325, EC 4.2.1.3). Catalysed by aconitate hydratase: acn (CCONF_06155). Then: Isocitrate <=> cis-Aconitate + H2O (R01900, EC 4.2.1.3). Catalysed by aconitate hydratase: acn. Alternatively: Citrate <=> Isocitrate (R01324, EC 4.2.1.3). Catalysed by aconitate hydratase: acn.
3) Isocitrate <=> 2-Oxoglutarate. Isocitrate + NADP+ <=> Oxalosuccinate + NADPH + H+ (R01899, EC 1.1.1.42). Catalysed by isocitrate dehydrogenase: icd (CCONF_02590). Then: Oxalosuccinate <=> 2-Oxoglutarate + CO2 (R00268, EC 1.1.1.42). Catalysed by isocitrate dehydrogenase: icd. Alternatively: Isocitrate + NADP+ <=> 2-Oxoglutarate + CO2 + NADPH + H+ (R00267, EC 1.1.1.42). Catalysed by isocitrate dehydrogenase: icd.
4) 2-Oxoglutarate + Enzyme N6-(lipoyl)lysine => [Dihydrolipoyllysine-residue succinyltransferase] S-succinyldihydrolipoyllysine. 2-Oxoglutarate + Thiamin diphosphate <=> 3-Carboxy-1-hydroxypropyl-ThPP + CO2 (R00621, EC 1.2.4.2). Catalysed by multifunctional 2-oxoglutarate metabolism enzyme: odhA (CCONF_04715). Then: 3-Carboxy-1-hydroxypropyl-ThPP + Enzyme N6-(lipoyl)lysine <=> [Dihydrolipoyllysine-residue succinyltransferase] S-succinyldihydrolipoyllysine + Thiamin diphosphate (R03316, EC 1.2.4.2). Catalysed by multifunctional 2-oxoglutarate metabolism enzyme: odhA. Alternatively: 2-Oxoglutarate + Enzyme N6-(lipoyl)lysine <=> [Dihydrolipoyllysine-residue succinyltransferase] S-succinyldihydrolipoyllysine + CO2 (R01700, EC 1.2.4.2). Catalysed by multifunctional 2-oxoglutarate metabolism enzyme: odhA.
5) [Dihydrolipoyllysine-residue succinyltransferase] S-succinyldihydrolipoyllysine => Succinyl-CoA + Enzyme N6-(dihydrolipoyl)lysine. Succinyl-CoA + Enzyme N6-(dihydrolipoyl)lysine <=> CoA + [Dihydrolipoyllysine-residue succinyltransferase] S-succinyldihydrolipoyllysine (R02570, EC 2.3.1.61). Catalysed by multifunctional 2-oxoglutarate metabolism enzyme: odhA.
6) Enzyme N6-(dihydrolipoyl)lysine <=> Enzyme N6-(lipoyl)lysine. Enzyme N6-(dihydrolipoyl)lysine + NAD+ <=> Enzyme N6-(lipoyl)lysine + NADH + H+ (R07618, EC 1.8.1.4). Catalysed by dihydrolipoyl dehydrogenase: lpd (CCONF_01245).
7) Succinyl-CoA <=> Succinate. Succinyl-CoA + Acetate <=> Acetyl-CoA + Succinate (R10343, EC 2.8.3.18). Catalysed by succinyl-CoA:acetate CoA-transferase: cat1 (CCONF_09590).
8) Succinate <=> Fumarate. Quinone + Succinate <=> Hydroquinone + Fumarate (R02164, EC 1.3.5.1). Catalysed by succinate dehydrogenase flavoprotein subunit: frdA (CCONF_01265); succinate dehydrogenase iron-sulfur subunit: frdB (CCONF_01270); succinate dehydrogenase cytochrome b subunit: CCONF_01260.
9) Fumarate <=> (S)-Malate. (S)-Malate <=> Fumarate + H2O (R01082, EC 4.2.1.2). Catalysed by fumarate hydratase, class II: fumC (CCONF_04355).
10) (S)-Malate <=> Oxaloacetate. (S)-Malate + NAD+ <=> Oxaloacetate + NADH + H+ (R00342, EC 1.1.1.37). Catalysed by malate dehydrogenase: mdh (CCONF_09010). Alternatively: (S)-Malate + Quinone <=> Oxaloacetate + Hydroquinone (R00361, EC 1.1.5.4). Catalysed by malate dehydrogenase (quinone): mqo (CCONF_07255).

Tetrahydrofolate biosynthesis, GTP => THF (module M00126, complete in this genome):
1) GTP <=> Formamidopyrimidine nucleoside triphosphate. GTP + H2O <=> Formamidopyrimidine nucleoside triphosphate (R00428, EC 3.5.4.16). Catalysed by GTP cyclohydrolase IA: folE (CCONF_10065).
2) Formamidopyrimidine nucleoside triphosphate <=> 2,5-Diaminopyrimidine nucleoside triphosphate. Formamidopyrimidine nucleoside triphosphate + H2O <=> 2,5-Diaminopyrimidine nucleoside triphosphate + Formate (R05046, EC 3.5.4.16). Catalysed by GTP cyclohydrolase IA: folE.
3) 2,5-Diaminopyrimidine nucleoside triphosphate <=> 2,5-Diamino-6-(5'-triphosphoryl-3',4'-trihydroxy-2'-oxopentyl)-amino-4-oxopyrimidine (R05048, EC 3.5.4.16). Catalysed by GTP cyclohydrolase IA: folE.
4) 2,5-Diamino-6-(5'-triphosphoryl-3',4'-trihydroxy-2'-oxopentyl)-amino-4-oxopyrimidine <=> 7,8-Dihydroneopterin 3'-triphosphate. 7,8-Dihydroneopterin 3'-triphosphate + H2O <=> 2,5-Diamino-6-(5'-triphosphoryl-3',4'-trihydroxy-2'-oxopentyl)-amino-4-oxopyrimidine (R04639, EC 3.5.4.16). Catalysed by GTP cyclohydrolase IA: folE.
5) 7,8-Dihydroneopterin 3'-triphosphate <=> Dihydroneopterin phosphate. Reaction R04638. No gene is listed for this step.
6) Dihydroneopterin phosphate <=> 7,8-Dihydroneopterin. Reaction R04621. No gene is listed for this step.
  Alternative to steps 5-6: 7,8-Dihydroneopterin 3'-triphosphate <=> 7,8-Dihydroneopterin. 7,8-Dihydroneopterin 3'-triphosphate + 3 H2O <=> 7,8-Dihydroneopterin + 3 Orthophosphate (R04620, EC 3.1.3.1). Catalysed by alkaline phosphatase: phoB (CCONF_03030); alkaline phosphatase D: pld (CCONF_11240).
7) 7,8-Dihydroneopterin <=> 6-(Hydroxymethyl)-7,8-dihydropterin. 7,8-Dihydroneopterin <=> Glycolaldehyde + 6-(Hydroxymethyl)-7,8-dihydropterin (R03504, EC 4.1.2.25). Catalysed by 7,8-dihydroneopterin aldolase/epimerase/oxygenase: folB (CCONF_10055).
8) 6-(Hydroxymethyl)-7,8-dihydropterin <=> 6-Hydroxymethyl-7,8-dihydropterin diphosphate. ATP + 6-(Hydroxymethyl)-7,8-dihydropterin <=> AMP + 6-Hydroxymethyl-7,8-dihydropterin diphosphate (R03503, EC 2.7.6.3). Catalysed by 2-amino-4-hydroxy-6-hydroxymethyldihydropteridine diphosphokinase: folK (CCONF_10050).
9) From the product of step 7: 6-(Hydroxymethyl)-7,8-dihydropterin <=> Dihydropteroate. 6-(Hydroxymethyl)-7,8-dihydropterin + 4-Aminobenzoate <=> Dihydropteroate + H2O (R03066, EC 2.5.1.15). Catalysed by dihydropteroate synthase: folP1 (CCONF_04645), folP2 (CCONF_10060).
10) From the product of step 8: 6-Hydroxymethyl-7,8-dihydropterin diphosphate <=> Dihydropteroate. 6-Hydroxymethyl-7,8-dihydropterin diphosphate + 4-Aminobenzoate <=> Diphosphate + Dihydropteroate (R03067, EC 2.5.1.15). Catalysed by dihydropteroate synthase: folP1, folP2.
11) Dihydropteroate <=> Dihydrofolate. ATP + Dihydropteroate + L-Glutamate <=> ADP + Orthophosphate + Dihydrofolate (R02237, EC 6.3.2.12, 6.3.2.17). Catalysed by dihydrofolate synthase / folylpolyglutamate synthase: fgs (CCONF_09000).
12) Dihydrofolate <=> Tetrahydrofolate. Tetrahydrofolate + NAD+ <=> Dihydrofolate + NADH + H+ (R00936, EC 1.5.1.3). Catalysed by dihydrofolate reductase: folA (CCONF_03705). Alternatively: Tetrahydrofolate + NADP+ <=> Dihydrofolate + NADPH + H+ (R00939, EC 1.5.1.3). Catalysed by dihydrofolate reductase: folA.

De novo purine biosynthesis, PRPP + glutamine => IMP (module M00048, complete in this genome):
1) 5-Phospho-alpha-D-ribose 1-diphosphate + L-Glutamine <=> 5-Phosphoribosylamine. 5-Phosphoribosylamine + Diphosphate + L-Glutamate <=> L-Glutamine + 5-Phospho-alpha-D-ribose 1-diphosphate + H2O (R01072, EC 2.4.2.14). Catalysed by amidophosphoribosyltransferase: purF (CCONF_09665).
2) 5-Phosphoribosylamine <=> 5'-Phosphoribosylglycinamide. ATP + 5-Phosphoribosylamine + Glycine <=> ADP + Orthophosphate + 5'-Phosphoribosylglycinamide (R04144, EC 6.3.4.13). Catalysed by phosphoribosylamine---glycine ligase: purD (CCONF_09750).
3) 5'-Phosphoribosylglycinamide <=> 5'-Phosphoribosyl-N-formylglycinamide. 10-Formyltetrahydrofolate + 5'-Phosphoribosylglycinamide <=> Tetrahydrofolate + 5'-Phosphoribosyl-N-formylglycinamide (R04325, EC 2.1.2.2). Catalysed by phosphoribosylglycinamide formyltransferase 1: purN (CCONF_03770). Alternatively: Formate + ATP + 5'-Phosphoribosylglycinamide <=> ADP + Orthophosphate + 5'-Phosphoribosyl-N-formylglycinamide (R06974, EC 6.3.1.21). Catalysed by phosphoribosylglycinamide formyltransferase 2: purT (CCONF_10310).
4) 5'-Phosphoribosyl-N-formylglycinamide <=> 2-(Formamido)-N1-(5'-phosphoribosyl)acetamidine. ATP + 5'-Phosphoribosyl-N-formylglycinamide + L-Glutamine + H2O <=> ADP + Orthophosphate + 2-(Formamido)-N1-(5'-phosphoribosyl)acetamidine + L-Glutamate (R04463, EC 6.3.5.3). Catalysed by phosphoribosylformylglycinamidine synthase subunit PurS: CCONF_09705; phosphoribosylformylglycinamidine synthase subunit PurQ / glutaminase: purQ (CCONF_09700); phosphoribosylformylglycinamidine synthase subunit PurL: purL (CCONF_09695).
5) 2-(Formamido)-N1-(5'-phosphoribosyl)acetamidine <=> Aminoimidazole ribotide. ATP + 2-(Formamido)-N1-(5'-phosphoribosyl)acetamidine <=> ADP + Orthophosphate + Aminoimidazole ribotide (R04208, EC 6.3.3.1). Catalysed by phosphoribosylformylglycinamidine cyclo-ligase: purM (CCONF_09660).
6) Aminoimidazole ribotide <=> 5-Carboxyamino-1-(5-phospho-D-ribosyl)imidazole. ATP + Aminoimidazole ribotide + HCO3- <=> ADP + Orthophosphate + 5-Carboxyamino-1-(5-phospho-D-ribosyl)imidazole (R07404, EC 6.3.4.18). Catalysed by 5-(carboxyamino)imidazole ribonucleotide synthase: purK (CCONF_02830).
7) 5-Carboxyamino-1-(5-phospho-D-ribosyl)imidazole <=> 1-(5-Phospho-D-ribosyl)-5-amino-4-imidazolecarboxylate (R07405, EC 5.4.99.18). Catalysed by 5-(carboxyamino)imidazole ribonucleotide mutase: purE (CCONF_02835).
8) 1-(5-Phospho-D-ribosyl)-5-amino-4-imidazolecarboxylate <=> 1-(5'-Phosphoribosyl)-5-amino-4-(N-succinocarboxamide)-imidazole. ATP + 1-(5-Phospho-D-ribosyl)-5-amino-4-imidazolecarboxylate + L-Aspartate <=> ADP + Orthophosphate + 1-(5'-Phosphoribosyl)-5-amino-4-(N-succinocarboxamide)-imidazole (R04591, EC 6.3.2.6). Catalysed by phosphoribosylaminoimidazole-succinocarboxamide synthase: purC (CCONF_09725).
9) 1-(5'-Phosphoribosyl)-5-amino-4-(N-succinocarboxamide)-imidazole <=> 1-(5'-Phosphoribosyl)-5-amino-4-imidazolecarboxamide. 1-(5'-Phosphoribosyl)-5-amino-4-(N-succinocarboxamide)-imidazole <=> Fumarate + 1-(5'-Phosphoribosyl)-5-amino-4-imidazolecarboxamide (R04559, EC 4.3.2.2). Catalysed by adenylosuccinate lyase: purB (CCONF_09730).
10) 1-(5'-Phosphoribosyl)-5-amino-4-imidazolecarboxamide <=> 1-(5'-Phosphoribosyl)-5-formamido-4-imidazolecarboxamide. 10-Formyltetrahydrofolate + 1-(5'-Phosphoribosyl)-5-amino-4-imidazolecarboxamide <=> Tetrahydrofolate + 1-(5'-Phosphoribosyl)-5-formamido-4-imidazolecarboxamide (R04560, EC 2.1.2.3). Catalysed by phosphoribosylaminoimidazolecarboxamide formyltransferase / IMP cyclohydrolase: purH (CCONF_03775).
11) 1-(5'-Phosphoribosyl)-5-formamido-4-imidazolecarboxamide <=> IMP. IMP + H2O <=> 1-(5'-Phosphoribosyl)-5-formamido-4-imidazolecarboxamide (R01127, EC 3.5.4.10). Catalysed by phosphoribosylaminoimidazolecarboxamide formyltransferase / IMP cyclohydrolase: purH.

Pentose phosphate pathway (Pentose phosphate cycle) (module M00004, complete in this genome):
1) beta-D-Glucose 6-phosphate <=> D-Glucono-1,5-lactone 6-phosphate. beta-D-Glucose 6-phosphate + NADP+ <=> D-Glucono-1,5-lactone 6-phosphate + NADPH + H+ (R02736, EC 1.1.1.363, 1.1.1.49). Catalysed by glucose-6-phosphate 1-dehydrogenase: zwf (CCONF_06300). Alternatively: beta-D-Glucose 6-phosphate + NAD+ <=> D-Glucono-1,5-lactone 6-phosphate + NADH + H+ (R10907, EC 1.1.1.363). Catalysed by glucose-6-phosphate 1-dehydrogenase: zwf.
2) D-Glucono-1,5-lactone 6-phosphate <=> 6-Phospho-D-gluconate. D-Glucono-1,5-lactone 6-phosphate + H2O <=> 6-Phospho-D-gluconate (R02035, EC 3.1.1.31). Catalysed by 6-phosphogluconolactonase: pgl (CCONF_06310).
3) 6-Phospho-D-gluconate <=> D-Ribulose 5-phosphate. 6-Phospho-D-gluconate + NADP+ <=> D-Ribulose 5-phosphate + CO2 + NADPH + H+ (R01528, EC 1.1.1.44). Catalysed by 6-phosphogluconate dehydrogenase: gndA (CCONF_05875). Alternatively: 6-Phospho-D-gluconate + NAD+ <=> D-Ribulose 5-phosphate + CO2 + NADH + H+ (R10221, EC 1.1.1.343). Catalysed by 6-phosphogluconate dehydrogenase: gndA.
4) D-Ribulose 5-phosphate <=> D-Xylulose 5-phosphate (R01529, EC 5.1.3.1). Catalysed by ribulose-phosphate 3-epimerase: rpe (CCONF_06380).
5) From the product of step 3: D-Ribulose 5-phosphate <=> D-Ribose 5-phosphate. D-Ribose 5-phosphate <=> D-Ribulose 5-phosphate (R01056, EC 5.3.1.6). Catalysed by ribose 5-phosphate isomerase B: rpiB (CCONF_09070).
6) D-Ribose 5-phosphate + D-Xylulose 5-phosphate <=> Sedoheptulose 7-phosphate + D-Glyceraldehyde 3-phosphate. Sedoheptulose 7-phosphate + D-Glyceraldehyde 3-phosphate <=> D-Ribose 5-phosphate + D-Xylulose 5-phosphate (R01641, EC 2.2.1.1). Catalysed by transketolase: tkt (CCONF_06290).
7) Sedoheptulose 7-phosphate + D-Glyceraldehyde 3-phosphate <=> D-Erythrose 4-phosphate + D-Fructose 6-phosphate (R08575, EC 2.2.1.2). Catalysed by transaldolase: tal (CCONF_06295).
8) D-Erythrose 4-phosphate + D-Xylulose 5-phosphate <=> D-Fructose 6-phosphate + D-Glyceraldehyde 3-phosphate. D-Fructose 6-phosphate + D-Glyceraldehyde 3-phosphate <=> D-Erythrose 4-phosphate + D-Xylulose 5-phosphate (R01067, EC 2.2.1.1). Catalysed by transketolase: tkt.
9) D-Fructose 6-phosphate <=> alpha-D-Glucose 6-phosphate. alpha-D-Glucose 6-phosphate <=> D-Fructose 6-phosphate (R13199, EC 5.3.1.9). Catalysed by glucose-6-phosphate isomerase: pgi (CCONF_03735).
10) alpha-D-Glucose 6-phosphate <=> beta-D-Glucose 6-phosphate (R02739, EC 5.3.1.9). Catalysed by glucose-6-phosphate isomerase: pgi.

Valine/isoleucine biosynthesis, pyruvate => valine / 2-oxobutanoate => isoleucine (module M00019, complete in this genome):
1) Pyruvate <=> (S)-2-Acetolactate. (S)-2-Acetolactate + CO2 <=> 2 Pyruvate (R00226, EC 2.2.1.6). Catalysed by acetolactate synthase I/II/III large subunit: ilvB (CCONF_05275); acetolactate synthase I/III small subunit: ilvH (CCONF_05280).
2) (S)-2-Acetolactate <=> 3-Hydroxy-3-methyl-2-oxobutanoic acid (R05071, EC 1.1.1.86). Catalysed by ketol-acid reductoisomerase: ilvC (CCONF_05285).
3) 3-Hydroxy-3-methyl-2-oxobutanoic acid => (R)-2,3-Dihydroxy-3-methylbutanoate. (R)-2,3-Dihydroxy-3-methylbutanoate + NADP+ <=> 3-Hydroxy-3-methyl-2-oxobutanoic acid + NADPH + H+ (R04440, EC 1.1.1.86). Catalysed by ketol-acid reductoisomerase: ilvC.
  Alternative to steps 2-3: (S)-2-Acetolactate => (R)-2,3-Dihydroxy-3-methylbutanoate. (R)-2,3-Dihydroxy-3-methylbutanoate + NADP+ <=> (S)-2-Acetolactate + NADPH + H+ (R04439, EC 1.1.1.86). Catalysed by ketol-acid reductoisomerase: ilvC.
4) (R)-2,3-Dihydroxy-3-methylbutanoate <=> 3-Methyl-2-oxobutanoic acid. (R)-2,3-Dihydroxy-3-methylbutanoate <=> 3-Methyl-2-oxobutanoic acid + H2O (R04441, EC 4.2.1.9). Catalysed by dihydroxy-acid dehydratase: ilvD (CCONF_05265).
5) 3-Methyl-2-oxobutanoic acid <=> L-Valine. L-Valine + 2-Oxoglutarate <=> 3-Methyl-2-oxobutanoic acid + L-Glutamate (R01214, EC 2.6.1.42). Catalysed by branched-chain amino acid aminotransferase: ilvE1 (CCONF_08030).
6) New starting compound: 2-Oxobutanoate <=> (S)-2-Aceto-2-hydroxybutanoate. Pyruvate + 2-Oxobutanoate <=> (S)-2-Aceto-2-hydroxybutanoate + CO2 (R08648, EC 2.2.1.6). Catalysed by acetolactate synthase I/II/III large subunit: ilvB; acetolactate synthase I/III small subunit: ilvH.
7) (S)-2-Aceto-2-hydroxybutanoate <=> (R)-3-Hydroxy-3-methyl-2-oxopentanoate (R05069, EC 1.1.1.86). Catalysed by ketol-acid reductoisomerase: ilvC.
8) (R)-3-Hydroxy-3-methyl-2-oxopentanoate => (R)-2,3-Dihydroxy-3-methylpentanoate. (R)-2,3-Dihydroxy-3-methylpentanoate + NADP+ <=> (R)-3-Hydroxy-3-methyl-2-oxopentanoate + NADPH + H+ (R05068, EC 1.1.1.86). Catalysed by ketol-acid reductoisomerase: ilvC.
9) (R)-2,3-Dihydroxy-3-methylpentanoate <=> (S)-3-Methyl-2-oxopentanoic acid. (R)-2,3-Dihydroxy-3-methylpentanoate <=> (S)-3-Methyl-2-oxopentanoic acid + H2O (R05070, EC 4.2.1.9). Catalysed by dihydroxy-acid dehydratase: ilvD.
10) (S)-3-Methyl-2-oxopentanoic acid <=> L-Isoleucine. L-Isoleucine + 2-Oxoglutarate <=> (S)-3-Methyl-2-oxopentanoic acid + L-Glutamate (R02199, EC 2.6.1.42). Catalysed by branched-chain amino acid aminotransferase: ilvE1.

Glycolysis (Embden-Meyerhof pathway), glucose => pyruvate (module M00001, complete in this genome):
1) alpha-D-Glucose <=> alpha-D-Glucose 6-phosphate. ATP + alpha-D-Glucose <=> ADP + alpha-D-Glucose 6-phosphate (R01786, EC 2.7.1.2). Catalysed by glucokinase: glkA (CCONF_07955). Alternatively: Polyphosphate + alpha-D-Glucose <=> Polyphosphate + alpha-D-Glucose 6-phosphate (R02189, EC 2.7.1.63). Catalysed by polyphosphate glucokinase: ppgK (CCONF_06835).
2) alpha-D-Glucose 6-phosphate <=> D-Fructose 6-phosphate. Reaction R13199 (pgi), as in step 9 of module M00004.
3) D-Fructose 6-phosphate <=> D-Fructose 1,6-bisphosphate. ATP + D-Fructose 6-phosphate <=> ADP + D-Fructose 1,6-bisphosphate (R00756, EC 2.7.1.11). Catalysed by ATP-dependent phosphofructokinase / diphosphate-dependent phosphofructokinase: pfkA (CCONF_05210).
4) D-Fructose 1,6-bisphosphate <=> Glycerone phosphate + D-Glyceraldehyde 3-phosphate (R01068, EC 4.1.2.13). Catalysed by fructose-bisphosphate aldolase, class II: fba (CCONF_10330).
5) Glycerone phosphate <=> D-Glyceraldehyde 3-phosphate. D-Glyceraldehyde 3-phosphate <=> Glycerone phosphate (R01015, EC 5.3.1.1). Catalysed by triosephosphate isomerase (TIM): tpiA (CCONF_06320).
6) D-Glyceraldehyde 3-phosphate <=> 3-Phospho-D-glyceroyl phosphate. D-Glyceraldehyde 3-phosphate + Orthophosphate + NAD+ <=> 3-Phospho-D-glyceroyl phosphate + NADH + H+ (R01061, EC 1.2.1.12). Catalysed by glyceraldehyde 3-phosphate dehydrogenase (phosphorylating): gap1 (CCONF_04065), gap2 (CCONF_06330).
7) 3-Phospho-D-glyceroyl phosphate <=> 3-Phospho-D-glycerate. ATP + 3-Phospho-D-glycerate <=> ADP + 3-Phospho-D-glyceroyl phosphate (R01512, EC 2.7.2.3). Catalysed by phosphoglycerate kinase: pgk (CCONF_06325).
8) 3-Phospho-D-glycerate <=> 2-Phospho-D-glycerate. 2-Phospho-D-glycerate <=> 3-Phospho-D-glycerate (R01518, EC 5.4.2.11). Catalysed by 2,3-bisphosphoglycerate-dependent phosphoglycerate mutase: gpmA (CCONF_01460).
9) 2-Phospho-D-glycerate <=> Phosphoenolpyruvate. 2-Phospho-D-glycerate <=> Phosphoenolpyruvate + H2O (R00658, EC 4.2.1.11). Catalysed by enolase 1/2/3: eno (CCONF_04180).
10) Phosphoenolpyruvate <=> Pyruvate. ATP + Pyruvate <=> ADP + Phosphoenolpyruvate (R00200, EC 2.7.1.40). Catalysed by pyruvate kinase: pyk (CCONF_07575).

Lysine biosynthesis, succinyl-DAP pathway, aspartate => lysine (module M00016, complete in this genome):
1) L-Aspartate <=> 4-Phospho-L-aspartate. ATP + L-Aspartate <=> ADP + 4-Phospho-L-aspartate (R00480, EC 2.7.2.4). Catalysed by aspartate kinase: lysC (CCONF_00965).
2) 4-Phospho-L-aspartate <=> L-Aspartate 4-semialdehyde. L-Aspartate 4-semialdehyde + Orthophosphate + NADP+ <=> 4-Phospho-L-aspartate + NADPH + H+ (R02291, EC 1.2.1.11). Catalysed by aspartate-semialdehyde dehydrogenase: asd (CCONF_00970).
3) L-Aspartate 4-semialdehyde <=> (2S,4S)-4-Hydroxy-2,3,4,5-tetrahydrodipicolinate. L-Aspartate 4-semialdehyde + Pyruvate <=> (2S,4S)-4-Hydroxy-2,3,4,5-tetrahydrodipicolinate + H2O (R10147, EC 4.3.3.7). Catalysed by 4-hydroxy-tetrahydrodipicolinate synthase: dapA (CCONF_07120).
4) (2S,4S)-4-Hydroxy-2,3,4,5-tetrahydrodipicolinate <=> 2,3,4,5-Tetrahydrodipicolinate. 2,3,4,5-Tetrahydrodipicolinate + NAD+ + H2O <=> (2S,4S)-4-Hydroxy-2,3,4,5-tetrahydrodipicolinate + NADH + H+ (R04198, EC 1.17.1.8). Catalysed by 4-hydroxy-tetrahydrodipicolinate reductase: dapB (CCONF_07130). Alternatively: 2,3,4,5-Tetrahydrodipicolinate + NADP+ + H2O <=> (2S,4S)-4-Hydroxy-2,3,4,5-tetrahydrodipicolinate + NADPH + H+ (R04199, EC 1.17.1.8). Catalysed by 4-hydroxy-tetrahydrodipicolinate reductase: dapB.
5) 2,3,4,5-Tetrahydrodipicolinate <=> N-Succinyl-2-L-amino-6-oxoheptanedioate. Succinyl-CoA + 2,3,4,5-Tetrahydrodipicolinate + H2O <=> CoA + N-Succinyl-2-L-amino-6-oxoheptanedioate (R04365, EC 2.3.1.117). Catalysed by 2,3,4,5-tetrahydropyridine-2,6-dicarboxylate N-succinyltransferase: dapD (CCONF_04625).
6) N-Succinyl-2-L-amino-6-oxoheptanedioate <=> N-Succinyl-LL-2,6-diaminoheptanedioate. N-Succinyl-LL-2,6-diaminoheptanedioate + 2-Oxoglutarate <=> N-Succinyl-2-L-amino-6-oxoheptanedioate + L-Glutamate (R04475, EC 2.6.1.17). Catalysed by acetylornithine/N-succinyldiaminopimelate aminotransferase: argD (CCONF_05625).
7) N-Succinyl-LL-2,6-diaminoheptanedioate <=> LL-2,6-Diaminoheptanedioate. N-Succinyl-LL-2,6-diaminoheptanedioate + H2O <=> Succinate + LL-2,6-Diaminoheptanedioate (R02734, EC 3.5.1.18). Catalysed by succinyl-diaminopimelate desuccinylase: dapE2 (CCONF_04635).
8) LL-2,6-Diaminoheptanedioate <=> meso-2,6-Diaminoheptanedioate (R02735, EC 5.1.1.7). Catalysed by diaminopimelate epimerase: dapF (CCONF_07010).
9) meso-2,6-Diaminoheptanedioate <=> L-Lysine. meso-2,6-Diaminoheptanedioate <=> L-Lysine + CO2 (R00451, EC 4.1.1.20). Catalysed by diaminopimelate decarboxylase: lysA (CCONF_04880).

Gluconeogenesis, oxaloacetate => fructose-6P (module M00003, complete in this genome):
1) Oxaloacetate <=> Phosphoenolpyruvate. GTP + Oxaloacetate <=> GDP + Phosphoenolpyruvate + CO2 (R00431, EC 4.1.1.32). Catalysed by phosphoenolpyruvate carboxykinase (GTP): pckG (CCONF_10710). Alternatively: ITP + Oxaloacetate <=> IDP + Phosphoenolpyruvate + CO2 (R00726, EC 4.1.1.32). Catalysed by phosphoenolpyruvate carboxykinase (GTP): pckG.
2) Phosphoenolpyruvate <=> 2-Phospho-D-glycerate. Reaction R00658 (eno), as in step 9 of module M00001.
3) 2-Phospho-D-glycerate <=> 3-Phospho-D-glycerate. Reaction R01518 (gpmA), as in step 8 of module M00001.
4) 3-Phospho-D-glycerate <=> 3-Phospho-D-glyceroyl phosphate. Reaction R01512 (pgk), as in step 7 of module M00001.
5) 3-Phospho-D-glyceroyl phosphate <=> D-Glyceraldehyde 3-phosphate. Reaction R01061 (gap1, gap2), as in step 6 of module M00001.
6) D-Glyceraldehyde 3-phosphate <=> Glycerone phosphate. Reaction R01015 (tpiA), as in step 5 of module M00001.
7) Glycerone phosphate + D-Glyceraldehyde 3-phosphate <=> D-Fructose 1,6-bisphosphate. Reaction R01068 (fba), as in step 4 of module M00001.
8) D-Fructose 1,6-bisphosphate <=> D-Fructose 6-phosphate. D-Fructose 1,6-bisphosphate + H2O <=> D-Fructose 6-phosphate + Orthophosphate (R00762, EC 3.1.3.11). Catalysed by fructose-1,6-bisphosphatase II: glpX (CCONF_04360).

Methionine biosynthesis, aspartate => homoserine => methionine (module M00017, complete in this genome):
1) L-Aspartate <=> 4-Phospho-L-aspartate. Reaction R00480 (lysC), as in step 1 of module M00016.
2) 4-Phospho-L-aspartate <=> L-Aspartate 4-semialdehyde. Reaction R02291 (asd), as in step 2 of module M00016.
3) L-Aspartate 4-semialdehyde <=> L-Homoserine. L-Homoserine + NAD+ <=> L-Aspartate 4-semialdehyde + NADH + H+ (R01773, EC 1.1.1.3). Catalysed by homoserine dehydrogenase: hom (CCONF_04885). Alternatively: L-Homoserine + NADP+ <=> L-Aspartate 4-semialdehyde + NADPH + H+ (R01775, EC 1.1.1.3). Catalysed by homoserine dehydrogenase: hom.
4) L-Homoserine <=> O-Succinyl-L-homoserine. Succinyl-CoA + L-Homoserine <=> CoA + O-Succinyl-L-homoserine (R01777, EC 2.3.1.46). Catalysed by homoserine O-acetyltransferase/O-succinyltransferase: metX (CCONF_02540).
5) O-Succinyl-L-homoserine <=> L-Cystathionine. O-Succinyl-L-homoserine + L-Cysteine <=> L-Cystathionine + Succinate (R03260, EC 2.5.1.48). Catalysed by cystathionine gamma-synthase: metB (CCONF_09135).
6) From the product of step 3: L-Homoserine <=> O-Phospho-L-homoserine. ATP + L-Homoserine <=> ADP + O-Phospho-L-homoserine (R01771, EC 2.7.1.39). Catalysed by homoserine kinase: thrB (CCONF_04890).
7) O-Phospho-L-homoserine <=> L-Cystathionine. Reaction R13363. No gene is listed for this step.
8) L-Cystathionine <=> L-Homocysteine. L-Cystathionine + H2O <=> L-Homocysteine + Ammonia + Pyruvate (R01286, EC 4.4.1.13). Catalysed by cysteine-S-conjugate beta-lyase: patB (CCONF_08735).
